Glycerolipid metabolism in Caulobacter crescentus (strain NA1000 / CB15N)
Subsystem of Path2Models BMID000000141270, a genome-scale metabolic model of Caulobacter crescentus (strain NA1000 / CB15N). It holds 10 reactions and 21 genes.
The model assigns no subsystems; reactions are grouped by the KEGG pathway of their KEGG reaction, so a group may be only a fragment of its pathway. Arrows are two-way because the pipeline did not curate directions.

reaction | equation | compartment | EC | gene rule | PMID
MNXR2756_i: ATP:(R)-glycerate 3-phosphotransferase | H(+) + 3-phospho-D-glycerate + ADP <=> D-glycerate + ATP | intracellular | 2.7.1.31 | CCNA_03004 | -
MNXR2740_i: D-Glyceraldehyde:NAD+ oxidoreductase | H2O + D-glyceraldehyde + NAD(+) <=> 2 H(+) + NADH(2-) + D-glycerate | intracellular | 1.2.1.3 | CCNA_00424 or xylA or CCNA_01274 or CCNA_03695 or MetaCyc_CCNA_00424_MONOMER or MetaCyc_CCNA_03243_MONOMER or MetaCyc_CCNA_03695_MONOMER | -
MNXR26352_i: 1-acylglycerol acylhydrolase | H2O + a monoacylglycerol <=> H(+) + fatty acid anion + alditol | intracellular | 3.1.1.23, 3.1.1.79 | - | -
MNXR32817_i: triacylglycerol acylhydrolase | H2O + a triacylglycerol <=> H(+) + 1,2-diacyl-sn-glycerol + fatty acid anion | intracellular | 3.1.1.3, 3.1.1.34, 3.1.1.79 | MetaCyc_CCNA_02383_MONOMER or MetaCyc_CCNA_03456_MONOMER | -
MNXR4097_i: 1,2-diacyl-sn-glycerol 3-phosphate phosphohydrolase | 1,2-diacyl-sn-glycerol + phosphate <=> a 1,2-diacylglycerol-3-phosphate + H2O | intracellular | 3.1.3.4, 3.1.3.81 | MetaCyc_CCNA_03113_MONOMER | -
MNXR7806_i: acyl-CoA:1-acyl-sn-glycerol-3-phosphate 2-O-acyltransferase | a 1,2-diacylglycerol-3-phosphate + CoA <=> 1-acyl-sn-glycerol 3-phosphate + acyl-CoA | intracellular | 2.3.1.51 | CCNA_01932 or CCNA_02302 or MetaCyc_CCNA_01932_MONOMER or MetaCyc_CCNA_01977_MONOMER or MetaCyc_CCNA_02302_MONOMER | -
MNXR6027_i: acyl-CoA:sn-glycerol-3-phosphate 1-O-acyltransferase | CoA + 1-acyl-sn-glycerol 3-phosphate <=> acyl-CoA + sn-glycerol 3-phosphate(2-) | intracellular | 2.3.1.15 | CCNA_01431 or CCNA_02528 | -
MNXR2771_i: ATP:glycerol 3-phosphotransferase | H(+) + sn-glycerol 3-phosphate(2-) + ADP <=> ATP + alditol | intracellular | 2.7.1.30 | glpK or MetaCyc_CCNA_01281_MONOMER | -
MNXR2452_i: sn-glycerol-3-phosphate phosphohydrolase | H2O + sn-glycerol 3-phosphate(2-) <=> alditol + phosphate | intracellular | 3.1.3.21 | glpK | -
MNXR1417_i: ATP:1,2-diacylglycerol 3-phosphotransferase | H(+) + a 1,2-diacylglycerol-3-phosphate + ADP <=> ATP + 1,2-diacyl-sn-glycerol | intracellular | 2.7.1.107 | MetaCyc_CCNA_03670_MONOMER | -